Lactobacillus_johnsonii_MAG_01_testmultiplegenomes (TheMEMOLab/SalmonMicrobialGenomeAtlas_SMGA): Glutamate metabolism
Organism: Lactobacillus johnsonii
4 reactions and 3 genes.

1. glutamate racemase (GLUR), EC 5.1.1.3
   D-Glutamate <-> L-glutamate  (cytosol)
   Genes: Lactobacillus_johnsonii_MAG_01__testmultiplegenomes.RAST.CDS.131

2. Glutamine Synthetase (GLNS), EC 6.3.1.2
   ATP + L-glutamate + Ammonium -> ADP + L-glutamine + H+ + phosphate  (cytosol)
   Genes: Lactobacillus_johnsonii_MAG_01__testmultiplegenomes.RAST.CDS.499

3. glutaminase (GLUN), EC 1.4.1.13, 1.4.7.1, 3.5.1.2
   L-glutamine + H2O -> L-glutamate + Ammonium  (cytosol)
   Genes: Lactobacillus_johnsonii_MAG_01__testmultiplegenomes.RAST.CDS.304

4. L-Glutamate:NADP+ oxidoreductase (transaminating) (GLUOX)
   2 L-glutamate + NADP+ <-> 2-Oxoglutarate + L-glutamine + H+ + NADPH  (cytosol)